Pathway: ABC transporters - Rahnella aceris ZF458
KEGG pathway race02010
Organism: Rahnella aceris ZF458 (Prokaryotes > Bacteria > Enterobacteria > Rahnella)
The steps and any description are KEGG's general ones. This genome's genes are matched to them by orthology.
Class: Environmental Information Processing > Membrane transport

Interactions and regulation (reference wiring, genes placed by orthology)
  Key: -> activation, -| inhibition, => induced expression, =| repressed expression, --- binding, -+- dissociation, ..> indirect effect, -/- lost interaction, ... state change.
  Sulfate/Thiosulfate is linked to the complex of cysA + cysW + cysT + cysP (relation type not given)
  Orthophosphate is linked to the complex of pstB + pstA + pstC + pstS (relation type not given)
  Nitrate/Nitrite/Cyanate is linked to the complex of JHW33_04970 [nrtC] + ntrB + JHW33_04960 [nrtA] (relation type not given)
  L-Lysine/L-Arginine/L-Ornithine is linked to the complex of JHW33_09690 [argT]/JHW33_11520 [argT]/JHW33_11590 [argT] + JHW33_00695 [hisQ] + JHW33_00700 [hisM] + hisP (relation type not given)
  L-Glutamine is linked to the complex of glnQ + glnP + glnH (relation type not given)
  Orthophosphoric monoester is linked to the complex of phnC + phnE + phnD (relation type not given)
  L-Histidine is linked to the complex of hisP + JHW33_00695 [hisQ] + JHW33_00700 [hisM] + argT (relation type not given)
  Lipopolysaccharide is linked to the complex of JHW33_02985 [wzt] + JHW33_02980 [wzm] (relation type not given)
  Alkanesulfonate is linked to the complex of ssuB + ssuC + JHW33_01925 [ssuA]/JHW33_05635 [ssuA] (relation type not given)
  L-Arginine is linked to the complex of artP + artQ + artM + artJ + JHW33_01570 [artJ] (relation type not given)
  L-Glutamate/L-Aspartate is linked to the complex of JHW33_10215 [gltL] + JHW33_10205 [gltJ] + gltK + JHW33_10200 [gltI] (relation type not given)
  Thiamine is linked to the complex of thiQ + thiP + JHW33_12975 [thiB] (relation type not given)
  Fe3+ is linked to the complex of JHW33_02095 [afuC] group (JHW33_02095 [afuC], JHW33_02460 [afuC], JHW33_05760 [afuC], JHW33_06130 [afuC]) + JHW33_02090 [afuB] group (JHW33_02090 [afuB], JHW33_02465 [afuB], JHW33_05770 [afuB], JHW33_06140 [afuB]) + JHW33_02085 [afuA] group (JHW33_02085 [afuA], JHW33_02470 [afuA], JHW33_05765 [afuA], JHW33_06135 [afuA]) (relation type not given)
  Molybdate is linked to the complex of modF + modC + modB + modA/JHW33_14550 [modA] (relation type not given)
  L-Cystine is linked to the complex of yecC + tcyL + tcyJ (relation type not given)
  L-Amino acid is linked to the complex of JHW33_14490 [aapP] + JHW33_14485 [aapM] + JHW33_14480 [aapQ] + JHW33_14475 [aapJ] (relation type not given)
  Lipoprotein is linked to the complex of lolD + lolE/lolC (relation type not given)
  Putrescine is linked to the complex of potI + potG + potF + potH (relation type not given)
  Lipopolysaccharide is linked to the complex of lptB + lptG + lptF (relation type not given)
  Heme is linked to the complex of ccmA + ccmB + JHW33_00485 [ccmC] (relation type not given)
  Maltose/Maltodextrin is linked to the complex of ugpC/malK + malG + malF + malE (relation type not given)
  Betaine/Choline/L-Proline is linked to the complex of proV + proW + proX (relation type not given)
  Betaine/Choline/L-Proline is linked to the complex of JHW33_05065 [opuA]/JHW33_09425 [opuA] + JHW33_05070 [opuBD] group (JHW33_05070 [opuBD], JHW33_05075 [opuBD], JHW33_09420 [opuBD], JHW33_09430 [opuBD]) + JHW33_05080 [opuC]/JHW33_09435 [opuC] (relation type not given)
  Galactose oligosaccharide/Cyclomaltodextrin/Maltodextrin is linked to the complex of ugpC/malK + JHW33_02185 [ganQ] + JHW33_02180 [ganP] + JHW33_02175 [cycB] (relation type not given)
  L-Valine/L-Leucine/L-Isoleucine is linked to the complex of livF/JHW33_07610 [livF]/JHW33_24760 [livF] + livG/JHW33_07615 [livG]/JHW33_24755 [livG] + livM/JHW33_15360 [livM]/JHW33_24750 [livM] + livH/JHW33_07625 [livH]/JHW33_24745 [livH] + JHW33_07630 [livK]/JHW33_15370 [livK]/JHW33_24740 [livK] (relation type not given)
  Melibiose/Raffinose/Isomaltotriose is linked to ugpC (relation type not given)
  Mannitol/D-Sorbitol is linked to ugpC/malK (relation type not given)
  D-Methionine is linked to the complex of metN/JHW33_07595 [metN] + metI/JHW33_07590 [metI] + nlpA group (nlpA, metQ, JHW33_07600 [metQ], JHW33_21145 [metQ]) (relation type not given)
  Urea is linked to the complex of urtE/JHW33_09650 [urtE] + urtD + urtC + urtB + urtA (relation type not given)
  Sucrose/Maltose/alpha,alpha-Trehalose is linked to ugpC (relation type not given)
  Oligopeptide is linked to the complex of oppF + JHW33_03995 [oppD] + oppC + oppB + oppA/JHW33_06510 [oppA]/JHW33_08780 [oppA] (relation type not given)
  Dipeptide/Heme/5-Aminolevulinate is linked to the complex of JHW33_17120 [dppF] + dppD + dppC + dppB + JHW33_00715 [dppA]/JHW33_17100 [dppA] (relation type not given)
  alpha,alpha-Trehalose/Maltose is linked to the complex of ugpC/malK + JHW33_07190 [thuG] + JHW33_07195 [thuF] + JHW33_07200 [thuE] (relation type not given)
  Glutathione is linked to the complex of JHW33_01485 [gsiA]/JHW33_04825 [gsiA] + gsiD/JHW33_03885 [gsiD]/JHW33_04840 [gsiD] + gsiC group (gsiC, JHW33_03890 [gsiC], JHW33_04835 [gsiC], JHW33_05270 [gsiC]) + gsiB/JHW33_03895 [gsiB]/JHW33_04830 [gsiB] (relation type not given)
  Cellobiose is linked to ugpC (relation type not given)
  alpha-1,5-L-Arabinobiose/alpha-1,5-L-Arabinotriose/alpha-1,5-L-Arabinotetraose is linked to ugpC (relation type not given)
  Chitobiose is linked to ugpC (relation type not given)
  Phospholipid is linked to the complex of mlaF + mlaE + mlaC + mlaD + mlaB (relation type not given)
  Vitamin B12 is linked to the complex of btuD + btuC + btuF (relation type not given)
  Coelichelin/Fe-enterobactin is linked to the complex of fepB + fepD + JHW33_19400 [fepC] + fepG (relation type not given)
  Fe(III)hydroxamate is linked to the complex of fhuD + fhuB + fhuC (relation type not given)
  D-Glucose/D-Mannose is linked to ugpC (relation type not given)
  Zinc cation is linked to the complex of znuC + znuB + znuA (relation type not given)
  Fe2+/Manganese is linked to the complex of JHW33_24500 [sitB] + JHW33_24490 [sitD] + JHW33_24495 [sitC] + JHW33_24505 [sitA] (relation type not given)
  L-Arabinose is linked to the complex of araG + araH + JHW33_06115 [araF] (relation type not given)
  Methyl beta-D-galactoside is linked to the complex of mglA + mglC + mglB (relation type not given)
  D-Xylose is linked to the complex of JHW33_04300 [xylG] + JHW33_04305 [xylH] + xylF (relation type not given)
  AI-2/D-Ribose/D-Xylose is linked to the complex of rbsA/JHW33_21660 [rbsA] + rbsC/JHW33_21665 [rbsC] + rbsB/JHW33_21655 [rbsB] (relation type not given)
  D-Galactofuranose is linked to the complex of JHW33_15805 [ytfQ] + JHW33_15800 [ytfR] + yjfF/JHW33_15795 [ytfT] (relation type not given)
  D-Rhamnose is linked to the complex of JHW33_25350 [rhaT] + JHW33_25360 [rhaQ] + JHW33_25355 [rhaP] + rhaS (relation type not given)
  AI-2 is linked to the complex of lsrA + lsrD + lsrC + lsrB (relation type not given)
  sn-Glycerol 3-phosphate is linked to the complex of JHW33_06415 [ugpC]/JHW33_11630 [ugpC]/JHW33_15310 [ugpC] + ugpE/JHW33_06400 [ugpE]/JHW33_11640 [ugpE] + ugpA/JHW33_06405 [ugpA]/JHW33_11645 [ugpA] + ugpB/JHW33_06410 [ugpB]/JHW33_11625 [ugpB] (relation type not given)

Genes
  JHW33_07615: ATP-binding cassette domain-containing protein [K01995]
  livG (JHW33_15355): high-affinity branched-chain amino acid ABC transporter ATP-binding protein LivG [K01995]
  JHW33_24755: ABC transporter ATP-binding protein [K01995]
  JHW33_07610: ABC transporter ATP-binding protein [K01996]
  livF (JHW33_15350): high-affinity branched-chain amino acid ABC transporter ATP-binding protein LivF [K01996]
  JHW33_24760: ABC transporter ATP-binding protein [K01996]
  JHW33_07625: branched-chain amino acid ABC transporter permease [K01997]
  livH (JHW33_15365): high-affinity branched-chain amino acid ABC transporter permease LivH [K01997]
  JHW33_24745: branched-chain amino acid ABC transporter permease [K01997]
  livM (JHW33_07620): high-affinity branched-chain amino acid ABC transporter permease LivM [K01998]
  JHW33_15360: high-affinity branched-chain amino acid ABC transporter permease LivM [K01998]
  JHW33_24750: branched-chain amino acid ABC transporter permease [K01998]
  JHW33_07630: branched-chain amino acid ABC transporter substrate-binding protein [K01999]
  JHW33_15370: branched-chain amino acid ABC transporter substrate-binding protein [K01999]
  JHW33_24740: ABC transporter substrate-binding protein [K01999]
  proV (JHW33_20420): glycine betaine/L-proline ABC transporter ATP-binding protein ProV [K02000; EC 7.6.2.9]
  proW (JHW33_20415): glycine betaine/L-proline ABC transporter permease ProW [K02001]
  proX (JHW33_20405): glycine betaine/L-proline ABC transporter substrate-binding protein ProX [K02002]
  proX (JHW33_20410): glycine betaine/L-proline ABC transporter substrate-binding protein ProX [K02002]
  JHW33_02095: ABC transporter ATP-binding protein [K02010; EC 7.2.2.7]
  JHW33_02460: ABC transporter ATP-binding protein [K02010; EC 7.2.2.7]
  JHW33_05760: ABC transporter ATP-binding protein [K02010; EC 7.2.2.7]
  JHW33_06130: ABC transporter ATP-binding protein [K02010; EC 7.2.2.7]
  JHW33_02090: iron ABC transporter permease [K02011]
  JHW33_02465: iron ABC transporter permease [K02011]
  JHW33_05770: iron ABC transporter permease [K02011]
  JHW33_06140: iron ABC transporter permease [K02011]
  JHW33_02085: ABC transporter substrate-binding protein [K02012]
  JHW33_02470: extracellular solute-binding protein [K02012]
  JHW33_05765: ABC transporter substrate-binding protein [K02012]
  JHW33_06135: ABC transporter substrate-binding protein [K02012]
  modC (JHW33_09745): molybdenum ABC transporter ATP-binding protein ModC [K02017; EC 7.3.2.5]
  modB (JHW33_09750): molybdate ABC transporter permease subunit [K02018]
  modA (JHW33_09755): molybdate ABC transporter substrate-binding protein [K02020]
  JHW33_14550: molybdate ABC transporter substrate-binding protein [K02020]
  pstB (JHW33_16555): phosphate ABC transporter ATP-binding protein PstB [K02036; EC 7.3.2.1]
  pstC (JHW33_16545): phosphate ABC transporter permease PstC [K02037]
  pstA (JHW33_16550): phosphate ABC transporter permease PstA [K02038]
  pstS (JHW33_16540): phosphate ABC transporter substrate-binding protein PstS [K02040]
  phnC (JHW33_09545): phosphonate ABC transporter ATP-binding protein [K02041; EC 7.3.2.2]
  phnE (JHW33_09530): phosphonate ABC transporter, permease protein PhnE [K02042]
  phnE (JHW33_09535): phosphonate ABC transporter, permease protein PhnE [K02042]
  phnD (JHW33_09540): phosphonate ABC transporter substrate-binding protein [K02044]
  cysA (JHW33_22210): sulfate/thiosulfate ABC transporter ATP-binding protein CysA [K02045; EC 7.3.2.3]
  cysT (JHW33_22200): sulfate/thiosulfate ABC transporter permease CysT [K02046]
  cysW (JHW33_22205): sulfate/thiosulfate ABC transporter permease CysW [K02047]
  cysP (JHW33_22195): thiosulfate ABC transporter substrate-binding protein CysP [K02048]
  thiQ (JHW33_12985): thiamine ABC transporter ATP-binding protein ThiQ [K02062; EC 7.6.2.15]
  thiP (JHW33_12980): thiamine/thiamine pyrophosphate ABC transporter permease ThiP [K02063]
  JHW33_12975: thiamine ABC transporter substrate binding subunit [K02064]
  mlaF (JHW33_14190): phospholipid ABC transporter ATP-binding protein MlaF [K02065]
  mlaE (JHW33_14185): lipid asymmetry maintenance ABC transporter permease subunit MlaE [K02066]
  mlaD (JHW33_14180): outer membrane lipid asymmetry maintenance protein MlaD [K02067]
  JHW33_07595: methionine ABC transporter ATP-binding protein [K02071]
  metN (JHW33_21155): methionine ABC transporter ATP-binding protein MetN [K02071]
  JHW33_07590: ABC transporter permease [K02072]
  metI (JHW33_21150): methionine ABC transporter permease MetI [K02072]
  nlpA (JHW33_00255): lipoprotein NlpA [K02073]
  JHW33_07600: MetQ/NlpA family lipoprotein [K02073]
  JHW33_21145: MetQ/NlpA family lipoprotein [K02073]
  metQ (JHW33_23375): methionine ABC transporter substrate-binding lipoprotein MetQ [K02073]
  ccmA (JHW33_00475): cytochrome c biogenesis heme-transporting ATPase CcmA [K02193; EC 7.6.2.5]
  ccmB (JHW33_00480): heme exporter protein CcmB [K02194]
  JHW33_00485: heme ABC transporter permease [K02195]
  ccmD (JHW33_00490): heme exporter protein CcmD [K02196]
  tcyJ (JHW33_04645): cystine ABC transporter substrate-binding protein [K02424]
  JHW33_20725: ABC transporter ATP-binding protein/permease [K02471]
  modF (JHW33_09770): molybdate ABC transporter ATP-binding protein ModF [K05776]
  JHW33_06410: ABC transporter substrate-binding protein [K05813]
  JHW33_11625: ABC transporter substrate-binding protein [K05813]
  ugpB (JHW33_15325): sn-glycerol-3-phosphate ABC transporter substrate-binding protein UgpB [K05813]
  JHW33_06405: sugar ABC transporter permease [K05814]
  JHW33_11645: sugar ABC transporter permease [K05814]
  ugpA (JHW33_15320): sn-glycerol-3-phosphate ABC transporter permease UgpA [K05814]
  JHW33_06400: carbohydrate ABC transporter permease [K05815]
  JHW33_11640: carbohydrate ABC transporter permease [K05815]
  ugpE (JHW33_15315): sn-glycerol-3-phosphate ABC transporter permease UgpE [K05815]
  JHW33_06415: ABC transporter ATP-binding protein [K05816; EC 7.6.2.10]
  JHW33_11630: ABC transporter ATP-binding protein [K05816; EC 7.6.2.10]
  JHW33_15310: sn-glycerol-3-phosphate import ATP-binding protein UgpC [K05816; EC 7.6.2.10]
  JHW33_05080: ABC transporter substrate-binding protein [K05845]
  JHW33_09435: ABC transporter substrate-binding protein [K05845]
  JHW33_05070: ABC transporter permease subunit [K05846]
  JHW33_05075: ABC transporter permease [K05846]
  JHW33_09420: ABC transporter permease [K05846]
  JHW33_09430: ABC transporter permease [K05846]
  JHW33_05065: ATP-binding cassette domain-containing protein [K05847; EC 7.6.2.9]
  JHW33_09425: ABC transporter ATP-binding protein [K05847; EC 7.6.2.9]
  btuC (JHW33_08095): vitamin B12 ABC transporter permease BtuC [K06073]
  btuD (JHW33_08085): vitamin B12 ABC transporter ATP-binding protein BtuD [K06074; EC 7.6.2.8]
  JHW33_07010: multidrug ABC transporter permease/ATP-binding protein [K06159]
  rbsD (JHW33_16440): D-ribose pyranase [K06726; EC 5.4.99.62]
  btuF (JHW33_12465): vitamin B12 ABC transporter substrate-binding protein BtuF [K06858]
  lptB (JHW33_14220): LPS export ABC transporter ATP-binding protein [K06861; EC 7.5.2.5]
  lptF (JHW33_13675): LPS export ABC transporter permease LptF [K07091]
  mlaB (JHW33_14170): lipid asymmetry maintenance protein MlaB [K07122]
  mlaC (JHW33_14175): phospholipid-binding protein MlaC [K07323]
  JHW33_02980: ABC transporter permease [K09690]
  JHW33_02985: ABC transporter ATP-binding protein [K09691; EC 7.5.2.14]
  lolE (JHW33_08860): lipoprotein-releasing ABC transporter permease subunit LolE [K09808]
  lolC (JHW33_08870): lipoprotein-releasing ABC transporter permease subunit LolC [K09808]
  lolD (JHW33_08865): lipoprotein-releasing ABC transporter ATP-binding protein LolD [K09810; EC 7.6.2.-]
  ftsX (JHW33_15385): cell division protein FtsX [K09811]
  ftsE (JHW33_15390): cell division ATP-binding protein FtsE [K09812]
  znuA (JHW33_06815): zinc ABC transporter substrate-binding protein ZnuA [K09815]
  znuB (JHW33_06825): zinc ABC transporter permease subunit ZnuB [K09816]
  znuC (JHW33_06820): zinc ABC transporter ATP-binding protein ZnuC [K09817; EC 7.2.2.20]
  JHW33_14475: amino acid ABC transporter substrate-binding protein [K09969]
  JHW33_14480: amino acid ABC transporter permease [K09970]
  JHW33_14485: amino acid ABC transporter permease [K09971]
  JHW33_14490: amino acid ABC transporter ATP-binding protein [K09972; EC 7.4.2.1]
  JHW33_01570: arginine ABC transporter substrate-binding protein [K09996]
  artJ (JHW33_01585): arginine ABC transporter substrate-binding protein [K09997]
  artM (JHW33_01575): arginine ABC transporter permease ArtM [K09998]
  artQ (JHW33_01580): arginine ABC transporter permease ArtQ [K09999]
  artP (JHW33_01590): arginine ABC transporter ATP-binding protein ArtP [K10000; EC 7.4.2.1]
  JHW33_10200: amino acid ABC transporter substrate-binding protein [K10001]
  gltK (JHW33_10210): glutamate/aspartate ABC transporter permease GltK [K10002]
  JHW33_10205: amino acid ABC transporter permease [K10003]
  JHW33_10215: amino acid ABC transporter ATP-binding protein [K10004; EC 7.4.2.1]
  tcyL (JHW33_04650): cystine ABC transporter permease [K10009]
  yecC (JHW33_04655): L-cystine ABC transporter ATP-binding protein YecC [K10010; EC 7.4.2.1]
  JHW33_09690: ABC transporter substrate-binding protein [K10013]
  JHW33_11520: ABC transporter substrate-binding protein [K10013]
  JHW33_11590: transporter substrate-binding domain-containing protein [K10013]
  argT (JHW33_00690): lysine/arginine/ornithine ABC transporter substrate-binding protein ArgT [K10014]
  JHW33_00700: ABC transporter permease [K10015]
  JHW33_00695: histidine ABC transporter permease HisQ [K10016]
  hisP (JHW33_00705): histidine ABC transporter ATP-binding protein HisP [K10017; EC 7.4.2.1]
  glnH (JHW33_01285): glutamine ABC transporter substrate-binding protein GlnH [K10036]
  glnP (JHW33_01280): glutamine ABC transporter permease GlnP [K10037]
  glnQ (JHW33_01275): glutamine ABC transporter ATP-binding protein GlnQ [K10038; EC 7.4.2.1]
  malE (JHW33_19345): maltose/maltodextrin ABC transporter substrate-binding protein MalE [K10108]
  malF (JHW33_19340): maltose ABC transporter permease MalF [K10109]
  malG (JHW33_19335): maltose ABC transporter permease MalG [K10110]
  ugpC (JHW33_02170): sn-glycerol-3-phosphate ABC transporter ATP-binding protein UgpC [K10111; EC 7.5.2.-]
  ugpC (JHW33_07180): sn-glycerol-3-phosphate ABC transporter ATP-binding protein UgpC [K10111; EC 7.5.2.-]
  ugpC (JHW33_15440): sn-glycerol-3-phosphate ABC transporter ATP-binding protein UgpC [K10111; EC 7.5.2.-]
  malK (JHW33_19350): maltose/maltodextrin ABC transporter ATP-binding protein MalK [K10111; EC 7.5.2.-]
  ugpC (JHW33_05700): sn-glycerol-3-phosphate ABC transporter ATP-binding protein UgpC [K10112; EC 7.5.2.-]
  ugpC (JHW33_06175): sn-glycerol-3-phosphate ABC transporter ATP-binding protein UgpC [K10112; EC 7.5.2.-]
  ugpC (JHW33_13880): sn-glycerol-3-phosphate ABC transporter ATP-binding protein UgpC [K10112; EC 7.5.2.-]
  JHW33_07200: ABC transporter substrate-binding protein [K10236]
  JHW33_07195: sugar ABC transporter permease [K10237]
  JHW33_07190: carbohydrate ABC transporter permease [K10238]
  rbsB (JHW33_16425): ribose ABC transporter substrate-binding protein RbsB [K10439]
  JHW33_21655: substrate-binding domain-containing protein [K10439]
  rbsC (JHW33_16430): ribose ABC transporter permease [K10440]
  JHW33_21665: ABC transporter permease [K10440]
  rbsA (JHW33_16435): ribose ABC transporter ATP-binding protein RbsA [K10441; EC 7.5.2.7]
  JHW33_21660: sugar ABC transporter ATP-binding protein [K10441; EC 7.5.2.7]
  JHW33_06115: arabinose ABC transporter substrate-binding protein [K10537]
  araH (JHW33_06105): L-arabinose ABC transporter permease AraH [K10538]
  araG (JHW33_06110): L-arabinose ABC transporter ATP-binding protein AraG [K10539; EC 7.5.2.12]
  mglB (JHW33_01540): galactose/glucose ABC transporter substrate-binding protein MglB [K10540]
  mglC (JHW33_01550): galactose/methyl galactoside ABC transporter permease MglC [K10541]
  mglA (JHW33_01545): galactose/methyl galactoside ABC transporter ATP-binding protein MglA [K10542; EC 7.5.2.11]
  xylF (JHW33_04295): D-xylose ABC transporter substrate-binding protein [K10543]
  JHW33_04305: sugar ABC transporter permease [K10544]
  JHW33_04300: xylose ABC transporter ATP-binding protein [K10545; EC 7.5.2.10]
  lsrB (JHW33_04270): autoinducer 2 ABC transporter substrate-binding protein LsrB [K10555]
  lsrC (JHW33_04260): autoinducer 2 ABC transporter permease LsrC [K10556]
  lsrD (JHW33_04265): autoinducer 2 ABC transporter permease LsrD [K10557]
  lsrA (JHW33_04255): autoinducer 2 ABC transporter ATP-binding protein LsrA [K10558]
  rhaS (JHW33_25345): rhamnose ABC transporter substrate-binding protein [K10559]
  JHW33_25355: ABC transporter permease [K10560]
  JHW33_25360: ABC transporter permease [K10561]
  JHW33_25350: sugar ABC transporter ATP-binding protein [K10562; EC 7.5.2.-]
  JHW33_15800: sugar ABC transporter ATP-binding protein [K10820; EC 7.5.2.9]
  oppF (JHW33_04000): murein tripeptide/oligopeptide ABC transporter ATP binding protein OppF [K10823]
  fhuC (JHW33_12500): Fe3+-hydroxamate ABC transporter ATP-binding protein FhuC [K10829; EC 7.2.2.16]
  potF (JHW33_04445): spermidine/putrescine ABC transporter substrate-binding protein PotF [K11073]
  potI (JHW33_04460): putrescine ABC transporter permease PotI [K11074]
  potH (JHW33_04455): putrescine ABC transporter permease PotH [K11075]
  potG (JHW33_04450): putrescine ABC transporter ATP-binding subunit PotG [K11076; EC 7.6.2.16]
  msbA (JHW33_01805): lipid A ABC transporter ATP-binding protein/permease MsbA [K11085; EC 7.5.2.6]
  JHW33_24505: metal ABC transporter substrate-binding protein [K11604]
  JHW33_24495: metal ABC transporter permease [K11605]
  JHW33_24490: metal ABC transporter permease [K11606]
  JHW33_24500: ATP-binding cassette domain-containing protein [K11607]
  lptG (JHW33_13670): LPS export ABC transporter permease LptG [K11720]
  urtA (JHW33_16985): urea ABC transporter substrate-binding protein [K11959]
  urtB (JHW33_16980): urea ABC transporter permease subunit UrtB [K11960]
  urtC (JHW33_16975): urea ABC transporter permease subunit UrtC [K11961]
  urtD (JHW33_16970): urea ABC transporter ATP-binding protein UrtD [K11962]
  JHW33_09650: ATP-binding cassette domain-containing protein [K11963]
  urtE (JHW33_16965): urea ABC transporter ATP-binding subunit UrtE [K11963]
  JHW33_00715: ABC transporter substrate-binding protein [K12368]
  JHW33_17100: ABC transporter substrate-binding protein [K12368]
  dppB (JHW33_17105): dipeptide ABC transporter permease DppB [K12369]
  dppC (JHW33_17110): dipeptide ABC transporter permease DppC [K12370]
  dppD (JHW33_17115): dipeptide ABC transporter ATP-binding protein [K12371]
  JHW33_17120: ABC transporter ATP-binding protein [K12372]
  JHW33_00990: type I secretion system permease/ATPase [K12541]
  JHW33_07650: peptidase domain-containing ABC transporter [K13409]
  JHW33_22635: peptidase domain-containing ABC transporter [K13409]
  gsiB (JHW33_01490): glutathione ABC transporter substrate-binding protein GsiB [K13889]
  JHW33_03895: glycosyl transferase [K13889]
  JHW33_04830: glutathione ABC transporter substrate-binding protein [K13889]
  gsiC (JHW33_01495): glutathione ABC transporter permease GsiC [K13890]
  JHW33_03890: ABC transporter permease [K13890]
  JHW33_04835: ABC transporter permease subunit [K13890]
  JHW33_05270: ABC transporter permease [K13890]
  gsiD (JHW33_01500): glutathione ABC transporter permease GsiD [K13891]
  JHW33_03885: ABC transporter permease [K13891]
  JHW33_04840: ABC transporter permease subunit [K13891]
  JHW33_01485: dipeptide ABC transporter ATP-binding protein [K13892]
  JHW33_04825: ABC transporter ATP-binding protein [K13892]
  JHW33_01120: ABC transporter substrate-binding protein [K13893]
  yejB (JHW33_01115): microcin C ABC transporter permease YejB [K13894]
  JHW33_01110: ABC transporter permease subunit [K13895]
  yejF (JHW33_01105): microcin C ABC transporter ATP-binding protein YejF [K13896]
  JHW33_01925: sulfonate ABC transporter substrate-binding protein [K15553]
  JHW33_05635: ABC transporter substrate-binding protein [K15553]
  ssuC (JHW33_01915): aliphatic sulfonate ABC transporter permease SsuC [K15554]
  ssuB (JHW33_01910): aliphatic sulfonates ABC transporter ATP-binding protein [K15555; EC 7.6.2.14]
  JHW33_04960: ABC transporter substrate-binding protein [K15576]
  ntrB (JHW33_04965): nitrate ABC transporter permease [K15577]
  JHW33_04970: ABC transporter ATP-binding protein [K15578; EC 7.3.2.4]
  oppA (JHW33_03980): oligopeptide ABC transporter substrate-binding protein OppA [K15580]
  JHW33_06510: oligopeptide ABC transporter substrate-binding protein OppA [K15580]
  JHW33_08780: oligopeptide ABC transporter substrate-binding protein OppA [K15580]
  oppB (JHW33_03985): oligopeptide ABC transporter permease OppB [K15581]
  oppC (JHW33_03990): oligopeptide ABC transporter permease OppC [K15582]
  JHW33_03995: ABC transporter ATP-binding protein [K15583]
  JHW33_02175: extracellular solute-binding protein [K15770]
  JHW33_02180: sugar ABC transporter permease [K15771]
  JHW33_02185: sugar ABC transporter permease [K15772]
  cydC (JHW33_01680): cysteine/glutathione ABC transporter ATP-binding protein/permease CydC [K16012]
  cydD (JHW33_01685): cysteine/glutathione ABC transporter permease/ATP-binding protein CydD [K16013]
  JHW33_10915: SmdA family multidrug ABC transporter permease/ATP-binding protein [K18889]
  JHW33_10910: SmdB family multidrug efflux ABC transporter permease/ATP-binding protein [K18890]
  JHW33_17375: ABC transporter ATP-binding protein [K18893]
  sapA (JHW33_07725): peptide ABC transporter substrate-binding protein SapA [K19226]
  sapB (JHW33_07730): peptide ABC transporter permease SapB [K19227]
  sapC (JHW33_07735): peptide ABC transporter permease SapC [K19228]
  sapD (JHW33_07740): peptide ABC transporter ATP-binding protein SapD [K19229]
  sapF (JHW33_07745): peptide ABC transporter ATP-binding protein SapF [K19230]
  JHW33_16025: sulfate ABC transporter substrate-binding protein [K23163]
  fepB (JHW33_19415): Fe2+-enterobactin ABC transporter substrate-binding protein [K23185]
  fepD (JHW33_19410): Fe(3+)-siderophore ABC transporter permease [K23186]
  fepG (JHW33_19405): iron-enterobactin ABC transporter permease [K23187]
  JHW33_19400: ATP-binding cassette domain-containing protein [K23188; EC 7.2.2.17, 7.2.2.-]
  fhuD (JHW33_12495): Fe(3+)-hydroxamate ABC transporter substrate-binding protein FhuD [K23227]
  fhuB (JHW33_12490): Fe(3+)-hydroxamate ABC transporter permease FhuB [K23228]
  JHW33_15805: ABC transporter substrate-binding protein [K23508]
  yjfF (JHW33_15790): sugar ABC transporter permease YjfF [K23509]
  JHW33_15795: ABC transporter permease [K23509]
